One subsystem of CS_bin_18_pep (JianfengLiu1/Biohydrogen_GEMs_iMeta), a genome-scale metabolic model of an organism or community that the file does not name: 3 reactions.
The model file names no subsystems; reactions are grouped by the subsystem or pathway that their identifiers have in BiGG, VMH, KEGG or MetaCyc, so a group may be only a fragment of its pathway.

1. DH23t
   2,3-Dihydroxybenzoate [cytosol] + H+ [cytosol] => 2,3-dihydroxybenzoate [extracellular space]

Boundary reactions, extracellular space, leaves the system: Hydroxylamine.

Boundary reactions, extracellular space, both ways: Thiamin.

Subsystem: Transport of unknown mechanism